One subsystem of output_orthofinder_from_HS (PaulineGHG/aucomana), a genome-scale metabolic model of an organism or community that the file does not name: 5 reactions and 7 genes.

- 3-dehydroquinate <=> 3-dehydroshikimate + H2O in the cytosol. 3-dehydroquinate dehydratase, type I, encoded by EC042_1860.
- H+ + 3-dehydroshikimate + NADPH => shikimate + NADP+ in the cytosol. putative shikimate 5-dehydrogenase, encoded by (EC042_1859) or (EC042_3558).
- shikimate + ATP => H+ + shikimate 3-phosphate + ADP in the cytosol. shikimate kinase, encoded by (EC042_0421) or (EC042_3651).
- phosphoenolpyruvate + shikimate 3-phosphate <=> phosphate + 5-enolpyruvoyl-shikimate 3-phosphate in the cytosol. 3-phosphoshikimate 1-carboxyvinyltransferase, encoded by EC042_0998.
- 5-enolpyruvoyl-shikimate 3-phosphate => chorismate + phosphate in the cytosol. chorismate synthase, encoded by EC042_2570.

Subsystem: chorismate biosynthesis from 3-dehydroquinate